A KEGG organism pathway
Organism: Hyphomonas neptunium (Prokaryotes > Bacteria > Alphaproteobacteria > Hyphomonas) (part 2 of 8)
Genes are placed on KEGG's reference pathway by orthology. The organism may not use every step.

[Reaction sequence 6]
(5) 2-(Formamido)-N1-(5'-phosphoribosyl)acetamidine <=> Aminoimidazole ribotide. ATP + 2-(Formamido)-N1-(5'-phosphoribosyl)acetamidine <=> ADP + Orthophosphate + Aminoimidazole ribotide (R04208, EC 6.3.3.1). Catalysed by phosphoribosylformylglycinamidine cyclo-ligase: purM (HNE_2263).
(6) Aminoimidazole ribotide <=> 5-Carboxyamino-1-(5-phospho-D-ribosyl)imidazole. ATP + Aminoimidazole ribotide + HCO3- <=> ADP + Orthophosphate + 5-Carboxyamino-1-(5-phospho-D-ribosyl)imidazole (R07404, EC 6.3.4.18). Catalysed by 5-(carboxyamino)imidazole ribonucleotide synthase: purK (HNE_3507).
(7) 5-Carboxyamino-1-(5-phospho-D-ribosyl)imidazole <=> 1-(5-Phospho-D-ribosyl)-5-amino-4-imidazolecarboxylate (R07405, EC 5.4.99.18). Catalysed by 5-(carboxyamino)imidazole ribonucleotide mutase: purE (HNE_3506).
(8) 1-(5-Phospho-D-ribosyl)-5-amino-4-imidazolecarboxylate <=> 1-(5'-Phosphoribosyl)-5-amino-4-(N-succinocarboxamide)-imidazole. ATP + 1-(5-Phospho-D-ribosyl)-5-amino-4-imidazolecarboxylate + L-Aspartate <=> ADP + Orthophosphate + 1-(5'-Phosphoribosyl)-5-amino-4-(N-succinocarboxamide)-imidazole (R04591, EC 6.3.2.6). Catalysed by phosphoribosylaminoimidazole-succinocarboxamide synthase: purC (HNE_2605).
(9) 1-(5'-Phosphoribosyl)-5-amino-4-(N-succinocarboxamide)-imidazole <=> 1-(5'-Phosphoribosyl)-5-amino-4-imidazolecarboxamide. 1-(5'-Phosphoribosyl)-5-amino-4-(N-succinocarboxamide)-imidazole <=> Fumarate + 1-(5'-Phosphoribosyl)-5-amino-4-imidazolecarboxamide (R04559, EC 4.3.2.2). Catalysed by adenylosuccinate lyase: purB (HNE_1969).
(10) 1-(5'-Phosphoribosyl)-5-amino-4-imidazolecarboxamide <=> 1-(5'-Phosphoribosyl)-5-formamido-4-imidazolecarboxamide. 10-Formyltetrahydrofolate + 1-(5'-Phosphoribosyl)-5-amino-4-imidazolecarboxamide <=> Tetrahydrofolate + 1-(5'-Phosphoribosyl)-5-formamido-4-imidazolecarboxamide (R04560, EC 2.1.2.3). Catalysed by phosphoribosylaminoimidazolecarboxamide formyltransferase / IMP cyclohydrolase: purH (HNE_3372).
(11) 1-(5'-Phosphoribosyl)-5-formamido-4-imidazolecarboxamide <=> IMP. IMP + H2O <=> 1-(5'-Phosphoribosyl)-5-formamido-4-imidazolecarboxamide (R01127, EC 3.5.4.10). Catalysed by phosphoribosylaminoimidazolecarboxamide formyltransferase / IMP cyclohydrolase: purH.

[Reaction sequence 7]
(1) Cob(II)yrinate a,c diamide <=> Adenosyl cobyrinate a,c diamide. 2 ATP + 2 Cob(II)yrinate a,c diamide + [Reduced NADPH---hemoprotein reductase] <=> 2 Triphosphate + 2 Adenosyl cobyrinate a,c diamide + [Oxidized NADPH---hemoprotein reductase] (R12184, EC 2.5.1.17). Catalysed by cob(I)alamin adenosyltransferase: HNE_3460; cob(I)alamin adenosyltransferase: cobO (HNE_1513).
(2) Adenosyl cobyrinate a,c diamide <=> Adenosyl cobyrinate hexaamide. Adenosyl cobyrinate a,c diamide + 4 L-Glutamine + 4 ATP + 4 H2O <=> Adenosyl cobyrinate hexaamide + 4 L-Glutamate + 4 Orthophosphate + 4 ADP (R05225, EC 6.3.5.10). Catalysed by adenosylcobyric acid synthase: cobQ (HNE_2169).
(3) Adenosyl cobyrinate hexaamide <=> Adenosyl cobinamide. ATP + Adenosyl cobyrinate hexaamide + (R)-1-Aminopropan-2-ol <=> ADP + Orthophosphate + Adenosyl cobinamide (R07302, EC 6.3.1.10). Catalysed by cobalamin biosynthesis protein CobC: HNE_1520; adenosylcobinamide-phosphate synthase: cobD (HNE_1519).
(4) Adenosyl cobinamide <=> Adenosyl cobinamide phosphate. Adenosyl cobinamide + ATP <=> Adenosyl cobinamide phosphate + ADP (R05221, EC 2.7.1.156). Catalysed by adenosylcobinamide kinase / adenosylcobinamide-phosphate guanylyltransferase: cobU (HNE_1521). Alternatively: Adenosyl cobinamide + GTP <=> Adenosyl cobinamide phosphate + GDP (R06558, EC 2.7.1.156). Catalysed by adenosylcobinamide kinase / adenosylcobinamide-phosphate guanylyltransferase: cobU.
* Alternative to steps 3-4: Adenosyl cobyrinate hexaamide <=> Adenosyl cobinamide phosphate. Adenosyl cobyrinate hexaamide + D-1-Aminopropan-2-ol O-phosphate + ATP <=> Adenosyl cobinamide phosphate + ADP + Orthophosphate (R06529, EC 6.3.1.10). Catalysed by cobalamin biosynthesis protein CobC: HNE_1520; adenosylcobinamide-phosphate synthase: cobD.
(5) Adenosyl cobinamide phosphate <=> Adenosine-GDP-cobinamide. Adenosyl cobinamide phosphate + GTP <=> Adenosine-GDP-cobinamide + Diphosphate (R05222, EC 2.7.7.62). Catalysed by adenosylcobinamide kinase / adenosylcobinamide-phosphate guanylyltransferase: cobU.
(6) New starting compound: Dimethylbenzimidazole <=> N1-(5-Phospho-alpha-D-ribosyl)-5,6-dimethylbenzimidazole. Nicotinate D-ribonucleotide + Dimethylbenzimidazole <=> Nicotinate + N1-(5-Phospho-alpha-D-ribosyl)-5,6-dimethylbenzimidazole + H+ (R04148, EC 2.4.2.21). Catalysed by nicotinate-nucleotide--dimethylbenzimidazole phosphoribosyltransferase: HNE_1510, HNE_2095.
(7) N1-(5-Phospho-alpha-D-ribosyl)-5,6-dimethylbenzimidazole <=> alpha-Ribazole. N1-(5-Phospho-alpha-D-ribosyl)-5,6-dimethylbenzimidazole + H2O <=> alpha-Ribazole + Orthophosphate (R04594, EC 3.1.3.73). Catalysed by alpha-ribazole phosphatase: HNE_1512.
(8) Adenosine-GDP-cobinamide + alpha-Ribazole <=> Cobamide coenzyme. Cobamide coenzyme + GMP <=> Adenosine-GDP-cobinamide + alpha-Ribazole (R05223, EC 2.7.8.26). Catalysed by adenosylcobinamide-GDP ribazoletransferase: HNE_1511.

[Reaction sequence 8]
(1) ADP <=> dADP. dADP + Thioredoxin disulfide + H2O <=> Thioredoxin + ADP (R02017, EC 1.17.4.1). Catalysed by ribonucleoside-diphosphate reductase alpha chain: HNE_0869, HNE_1555, HNE_2255; ribonucleoside-diphosphate reductase beta chain: HNE_0373.
(2) dADP <=> dATP. ATP + dADP <=> ADP + dATP (R01137, EC 2.7.4.6). Catalysed by nucleoside-diphosphate kinase: ndk (HNE_2269).
(3) New starting compound: GDP <=> dGDP. dGDP + Thioredoxin disulfide + H2O <=> GDP + Thioredoxin (R02019, EC 1.17.4.1). Catalysed by ribonucleoside-diphosphate reductase alpha chain: HNE_0869, HNE_1555, HNE_2255; ribonucleoside-diphosphate reductase beta chain: HNE_0373.
(4) dGDP <=> dGTP. ATP + dGDP <=> ADP + dGTP (R01857, EC 2.7.4.6). Catalysed by nucleoside-diphosphate kinase: ndk.
(5) New starting compound: CDP <=> dCDP. dCDP + Thioredoxin disulfide + H2O <=> Thioredoxin + CDP (R02024, EC 1.17.4.1). Catalysed by ribonucleoside-diphosphate reductase alpha chain: HNE_0869, HNE_1555, HNE_2255; ribonucleoside-diphosphate reductase beta chain: HNE_0373.
(6) dCDP <=> dCTP. ATP + dCDP <=> ADP + dCTP (R02326, EC 2.7.4.6). Catalysed by nucleoside-diphosphate kinase: ndk.
(7) New starting compound: UDP <=> dUDP. dUDP + Thioredoxin disulfide + H2O <=> Thioredoxin + UDP (R02018, EC 1.17.4.1). Catalysed by ribonucleoside-diphosphate reductase alpha chain: HNE_0869, HNE_1555, HNE_2255; ribonucleoside-diphosphate reductase beta chain: HNE_0373.
(8) dUDP <=> dUTP. ATP + dUDP <=> ADP + dUTP (R02331, EC 2.7.4.6). Catalysed by nucleoside-diphosphate kinase: ndk.

[Reaction sequence 9]
(1) Oxaloacetate <=> Phosphoenolpyruvate. ATP + Oxaloacetate <=> ADP + Phosphoenolpyruvate + CO2 (R00341, EC 4.1.1.49). Catalysed by phosphoenolpyruvate carboxykinase (ATP): pckA (HNE_2705).
(2) Phosphoenolpyruvate <=> 2-Phospho-D-glycerate. 2-Phospho-D-glycerate <=> Phosphoenolpyruvate + H2O (R00658, EC 4.2.1.11). Catalysed by enolase 1/2/3: eno (HNE_1980).
(3) 2-Phospho-D-glycerate <=> 3-Phospho-D-glycerate (R01518, EC 5.4.2.11). Catalysed by 2,3-bisphosphoglycerate-dependent phosphoglycerate mutase: HNE_0031; 2,3-bisphosphoglycerate-dependent phosphoglycerate mutase: HNE_3200.
(4) 3-Phospho-D-glycerate <=> 3-Phospho-D-glyceroyl phosphate. ATP + 3-Phospho-D-glycerate <=> ADP + 3-Phospho-D-glyceroyl phosphate (R01512, EC 2.7.2.3). Catalysed by phosphoglycerate kinase: pgk (HNE_3180).
(5) 3-Phospho-D-glyceroyl phosphate <=> D-Glyceraldehyde 3-phosphate. D-Glyceraldehyde 3-phosphate + Orthophosphate + NAD+ <=> 3-Phospho-D-glyceroyl phosphate + NADH + H+ (R01061, EC 1.2.1.12). Catalysed by glyceraldehyde 3-phosphate dehydrogenase (phosphorylating): gap (HNE_3179).
(6) D-Glyceraldehyde 3-phosphate <=> Glycerone phosphate (R01015, EC 5.3.1.1). Catalysed by triosephosphate isomerase (TIM): tpiA (HNE_1792).
(7) Glycerone phosphate + D-Glyceraldehyde 3-phosphate <=> D-Fructose 1,6-bisphosphate. D-Fructose 1,6-bisphosphate <=> Glycerone phosphate + D-Glyceraldehyde 3-phosphate (R01068, EC 4.1.2.13). Catalysed by fructose-bisphosphate aldolase, class I: fda (HNE_3181).
(8) D-Fructose 1,6-bisphosphate <=> D-Fructose 6-phosphate. D-Fructose 1,6-bisphosphate + H2O <=> D-Fructose 6-phosphate + Orthophosphate (R00762, EC 3.1.3.11). Catalysed by fructose-1,6-bisphosphatase II / sedoheptulose-1,7-bisphosphatase: glpX (HNE_2309).

[Reaction sequence 10]
(1) GTP <=> Formamidopyrimidine nucleoside triphosphate. Reaction R00428 (folE2), as in step 1 of reaction sequence 3.
(2) Formamidopyrimidine nucleoside triphosphate <=> 2,5-Diaminopyrimidine nucleoside triphosphate. Reaction R05046 (folE2), as in step 2 of reaction sequence 3.
(3) 2,5-Diaminopyrimidine nucleoside triphosphate <=> 2,5-Diamino-6-(5'-triphosphoryl-3',4'-trihydroxy-2'-oxopentyl)-amino-4-oxopyrimidine. Reaction R05048 (folE2), as in step 3 of reaction sequence 3.
(4) 2,5-Diamino-6-(5'-triphosphoryl-3',4'-trihydroxy-2'-oxopentyl)-amino-4-oxopyrimidine <=> 7,8-Dihydroneopterin 3'-triphosphate. Reaction R04639 (folE2), as in step 4 of reaction sequence 3.
(5) 7,8-Dihydroneopterin 3'-triphosphate <=> 6-Carboxy-5,6,7,8-tetrahydropterin. 7,8-Dihydroneopterin 3'-triphosphate + H2O <=> 6-Carboxy-5,6,7,8-tetrahydropterin + Acetaldehyde + Triphosphate (R09959, EC 4.1.2.50). Catalysed by 6-pyruvoyltetrahydropterin/6-carboxytetrahydropterin synthase: HNE_0533.
(6) 6-Carboxy-5,6,7,8-tetrahydropterin <=> 7-Carboxy-7-carbaguanine. 6-Carboxy-5,6,7,8-tetrahydropterin <=> 7-Carboxy-7-carbaguanine + Ammonia (R10002, EC 4.3.99.3). Catalysed by 7-carboxy-7-deazaguanine synthase: HNE_0532.
(7) 7-Carboxy-7-carbaguanine <=> 7-Cyano-7-carbaguanine. 2 ATP + Ammonia + 7-Carboxy-7-carbaguanine <=> 2 AMP + 2 Diphosphate + 7-Cyano-7-carbaguanine (R09978, EC 6.3.4.20). Catalysed by 7-cyano-7-deazaguanine synthase: exsB (HNE_0531), HNE_2538.
(8) 7-Cyano-7-carbaguanine <=> 7-Aminomethyl-7-carbaguanine. 7-Aminomethyl-7-carbaguanine + 2 NADP+ <=> 7-Cyano-7-carbaguanine + 2 NADPH + 2 H+ (R07605, EC 1.7.1.13). Catalysed by 7-cyano-7-deazaguanine reductase: folE1 (HNE_1855).

[Reaction sequence 11]
(1) Phosphoenolpyruvate + D-Erythrose 4-phosphate <=> 2-Dehydro-3-deoxy-D-arabino-heptonate 7-phosphate. Phosphoenolpyruvate + D-Erythrose 4-phosphate + H2O <=> 2-Dehydro-3-deoxy-D-arabino-heptonate 7-phosphate + Orthophosphate (R01826, EC 2.5.1.54). Catalysed by 3-deoxy-7-phosphoheptulonate synthase: HNE_0709.
(2) 2-Dehydro-3-deoxy-D-arabino-heptonate 7-phosphate <=> 3-Dehydroquinate. 2-Dehydro-3-deoxy-D-arabino-heptonate 7-phosphate <=> 3-Dehydroquinate + Orthophosphate (R03083, EC 4.2.3.4). Catalysed by 3-dehydroquinate synthase: aroB (HNE_0082).
(3) 3-Dehydroquinate <=> 3-Dehydroshikimate. 3-Dehydroquinate <=> 3-Dehydroshikimate + H2O (R03084, EC 4.2.1.10). Catalysed by 3-dehydroquinate dehydratase II: aroQ (HNE_2248).
(4) 3-Dehydroshikimate <=> Shikimate. Shikimate + NADP+ <=> 3-Dehydroshikimate + NADPH + H+ (R02413, EC 1.1.1.25). Catalysed by shikimate dehydrogenase: aroE (HNE_0003).
(5) Shikimate <=> Shikimate 3-phosphate. ATP + Shikimate <=> ADP + Shikimate 3-phosphate (R02412, EC 2.7.1.71). Catalysed by shikimate kinase: aroK (HNE_0081).
(6) Shikimate 3-phosphate <=> 5-O-(1-Carboxyvinyl)-3-phosphoshikimate. Phosphoenolpyruvate + Shikimate 3-phosphate <=> Orthophosphate + 5-O-(1-Carboxyvinyl)-3-phosphoshikimate (R03460, EC 2.5.1.19). Catalysed by 3-phosphoshikimate 1-carboxyvinyltransferase: aroA (HNE_0195).
(7) 5-O-(1-Carboxyvinyl)-3-phosphoshikimate <=> Chorismate. 5-O-(1-Carboxyvinyl)-3-phosphoshikimate <=> Chorismate + Orthophosphate (R01714, EC 4.2.3.5). Catalysed by chorismate synthase: aroC (HNE_0823).

[Reaction sequence 12 (genes listed for only part of it)]
(1) Acetyl-CoA + Oxaloacetate <=> Citrate. Reaction R00351 (gltA, HNE_3453, HNE_3454), as in step 1 of reaction sequence 4.
(2) Citrate <=> cis-Aconitate. Reaction R01325 (acnA), as in step 2 of reaction sequence 4.
(3) cis-Aconitate <=> Isocitrate. Reaction R01900 (acnA), as in step 2 of reaction sequence 4.
(4) Isocitrate <=> Glyoxylate. Isocitrate <=> Succinate + Glyoxylate (R00479, EC 4.1.3.1). Catalysed by isocitrate/methylisocitrate lyase: aceA (HNE_1239).
(5) Acetyl-CoA + Glyoxylate <=> (S)-Malate. (S)-Malate + CoA <=> Acetyl-CoA + H2O + Glyoxylate (R00472, EC 2.3.3.9). Catalysed by malate synthase: aceB (HNE_1238). Alternatively: L-Malyl-CoA <=> Acetyl-CoA + Glyoxylate (R00473, EC 4.1.3.24). Catalysed by malyl-CoA/(S)-citramalyl-CoA lyase: mclA (HNE_0078). Then: L-Malyl-CoA + H2O <=> (S)-Malate + CoA (R10612). No gene is listed for this reaction.
(6) (S)-Malate <=> Oxaloacetate. Reaction R00342 (mdh), as in step 10 of reaction sequence 4.

[Reaction sequence 13]
(1) D-Fructose 6-phosphate <=> D-Glucosamine 6-phosphate. L-Glutamine + D-Fructose 6-phosphate <=> L-Glutamate + D-Glucosamine 6-phosphate (R00768, EC 2.6.1.16). Catalysed by glutamine---fructose-6-phosphate transaminase (isomerizing): glmS (HNE_0778).
(2) D-Glucosamine 6-phosphate <=> alpha-D-Glucosamine 1-phosphate. alpha-D-Glucosamine 1-phosphate <=> D-Glucosamine 6-phosphate (R02060, EC 5.4.2.10). Catalysed by phosphoglucosamine mutase: glmM (HNE_0168).
(3) alpha-D-Glucosamine 1-phosphate <=> N-Acetyl-alpha-D-glucosamine 1-phosphate. Acetyl-CoA + alpha-D-Glucosamine 1-phosphate <=> CoA + N-Acetyl-alpha-D-glucosamine 1-phosphate (R05332, EC 2.3.1.157). Catalysed by bifunctional UDP-N-acetylglucosamine pyrophosphorylase / glucosamine-1-phosphate N-acetyltransferase: glmU (HNE_0705).
(4) N-Acetyl-alpha-D-glucosamine 1-phosphate <=> UDP-N-acetyl-alpha-D-glucosamine. UTP + N-Acetyl-alpha-D-glucosamine 1-phosphate <=> Diphosphate + UDP-N-acetyl-alpha-D-glucosamine (R00416, EC 2.7.7.23). Catalysed by bifunctional UDP-N-acetylglucosamine pyrophosphorylase / glucosamine-1-phosphate N-acetyltransferase: glmU.
(5) UDP-N-acetyl-alpha-D-glucosamine <=> UDP-N-acetyl-3-(1-carboxyvinyl)-D-glucosamine. Phosphoenolpyruvate + UDP-N-acetyl-alpha-D-glucosamine <=> UDP-N-acetyl-3-(1-carboxyvinyl)-D-glucosamine + Orthophosphate (R00660, EC 2.5.1.7). Catalysed by UDP-N-acetylglucosamine 1-carboxyvinyltransferase: murA (HNE_1344).
(6) UDP-N-acetyl-3-(1-carboxyvinyl)-D-glucosamine <=> UDP-N-acetylmuramate. UDP-N-acetylmuramate + NAD+ <=> UDP-N-acetyl-3-(1-carboxyvinyl)-D-glucosamine + NADH + H+ (R03191, EC 1.3.1.98). Catalysed by UDP-N-acetylmuramate dehydrogenase: murB (HNE_0397). Alternatively: UDP-N-acetylmuramate + NADP+ <=> UDP-N-acetyl-3-(1-carboxyvinyl)-D-glucosamine + NADPH + H+ (R03192, EC 1.3.1.98). Catalysed by UDP-N-acetylmuramate dehydrogenase: murB.

[Reaction sequence 14]
(1) Chorismate <=> Anthranilate. Chorismate + Ammonia <=> Anthranilate + Pyruvate + H2O (R00985, EC 4.1.3.27). Catalysed by anthranilate synthase component I: trpE (HNE_1790); anthranilate synthase component II: trpG (HNE_1789). Alternatively: Chorismate + L-Glutamine <=> Anthranilate + Pyruvate + L-Glutamate (R00986, EC 4.1.3.27). Catalysed by anthranilate synthase component I: trpE; anthranilate synthase component II: trpG.
(2) Anthranilate <=> N-(5-Phospho-D-ribosyl)anthranilate. N-(5-Phospho-D-ribosyl)anthranilate + Diphosphate <=> Anthranilate + 5-Phospho-alpha-D-ribose 1-diphosphate (R01073, EC 2.4.2.18). Catalysed by anthranilate phosphoribosyltransferase: trpD (HNE_1788).
(3) N-(5-Phospho-D-ribosyl)anthranilate <=> 1-(2-Carboxyphenylamino)-1-deoxy-D-ribulose 5-phosphate (R03509, EC 5.3.1.24). Catalysed by phosphoribosylanthranilate isomerase: trpF (HNE_3477).
(4) 1-(2-Carboxyphenylamino)-1-deoxy-D-ribulose 5-phosphate <=> Indoleglycerol phosphate. 1-(2-Carboxyphenylamino)-1-deoxy-D-ribulose 5-phosphate <=> Indoleglycerol phosphate + CO2 + H2O (R03508, EC 4.1.1.48). Catalysed by indole-3-glycerol phosphate synthase: trpC (HNE_1787).
(5) Indoleglycerol phosphate <=> L-Tryptophan. L-Serine + Indoleglycerol phosphate <=> L-Tryptophan + D-Glyceraldehyde 3-phosphate + H2O (R02722, EC 4.2.1.20). Catalysed by tryptophan synthase alpha chain: trpA (HNE_3474); tryptophan synthase beta chain: trpB (HNE_3476).

[Reaction sequence 15]
(1) L-Aspartate <=> 4-Phospho-L-aspartate. ATP + L-Aspartate <=> ADP + 4-Phospho-L-aspartate (R00480, EC 2.7.2.4). Catalysed by aspartate kinase: HNE_0618, HNE_1643.
(2) 4-Phospho-L-aspartate <=> L-Aspartate 4-semialdehyde. L-Aspartate 4-semialdehyde + Orthophosphate + NADP+ <=> 4-Phospho-L-aspartate + NADPH + H+ (R02291, EC 1.2.1.11). Catalysed by aspartate-semialdehyde dehydrogenase: asd (HNE_0061).
(3) L-Aspartate 4-semialdehyde <=> L-Homoserine. L-Homoserine + NAD+ <=> L-Aspartate 4-semialdehyde + NADH + H+ (R01773, EC 1.1.1.3). Catalysed by homoserine dehydrogenase: hom (HNE_2310). Alternatively: L-Homoserine + NADP+ <=> L-Aspartate 4-semialdehyde + NADPH + H+ (R01775, EC 1.1.1.3). Catalysed by homoserine dehydrogenase: hom.
(4) L-Homoserine <=> O-Phospho-L-homoserine. ATP + L-Homoserine <=> ADP + O-Phospho-L-homoserine (R01771, EC 2.7.1.39). Catalysed by homoserine kinase type II: thrB (HNE_0947).
(5) O-Phospho-L-homoserine <=> L-Threonine. O-Phospho-L-homoserine + H2O <=> L-Threonine + Orthophosphate (R01466, EC 4.2.3.1). Catalysed by threonine synthase: thrC (HNE_1045).

[Reaction sequence 16]
(1) UDP <=> dUDP. Reaction R02018 (HNE_0869, HNE_1555, HNE_2255, HNE_0373), as in step 7 of reaction sequence 8.
(2) dUDP <=> dUTP. Reaction R02331 (ndk), as in step 8 of reaction sequence 8.
(3) dUTP <=> dUMP. dUTP + H2O <=> dUMP + Diphosphate (R02100, EC 3.6.1.23). Catalysed by dUTP diphosphatase: dut (HNE_3267).
(4) dUMP <=> dTMP. dUMP + 5,10-Methylenetetrahydrofolate <=> Dihydrofolate + dTMP (R02101, EC 2.1.1.45). Catalysed by thymidylate synthase: thyB (HNE_0459).
(5) dTMP <=> dTDP. ATP + dTMP <=> ADP + dTDP (R02094, EC 2.7.4.9). Catalysed by dTMP kinase: tmk (HNE_1813).
(6) dTDP <=> dTTP. ATP + dTDP <=> ADP + dTTP (R02093, EC 2.7.4.6). Catalysed by nucleoside-diphosphate kinase: ndk.

[Reaction sequence 17 (genes listed for only part of it)]
(1) AMP <=> IMP. Reaction R00181. No gene is listed for this step.
(2) IMP <=> Inosine. IMP + H2O <=> Inosine + Orthophosphate (R01126, EC 3.1.3.5). Catalysed by 5'/3'-nucleotidase: surE (HNE_1929).
(3) From the substrate of step 1: AMP <=> Adenosine. AMP + H2O <=> Adenosine + Orthophosphate (R00183, EC 3.1.3.5). Catalysed by 5'/3'-nucleotidase: surE.
(4) Adenosine <=> Inosine. Adenosine + H2O <=> Inosine + Ammonia (R01560, EC 3.5.4.4). Catalysed by purine-nucleoside/S-methyl-5'-thioadenosine phosphorylase / adenosine deaminase: HNE_0363.
(5) Inosine <=> Hypoxanthine. Inosine + Orthophosphate <=> Hypoxanthine + alpha-D-Ribose 1-phosphate (R01863, EC 2.4.2.1). Catalysed by purine-nucleoside/S-methyl-5'-thioadenosine phosphorylase / adenosine deaminase: HNE_0363.
(6) Hypoxanthine <=> Xanthine. Hypoxanthine + NAD+ + H2O <=> Xanthine + NADH + H+ (R01768, EC 1.17.1.4). Catalysed by xanthine dehydrogenase YagR molybdenum-binding subunit: HNE_1071; xanthine dehydrogenase YagS FAD-binding subunit: HNE_1072; xanthine dehydrogenase YagT iron-sulfur-binding subunit: HNE_1073.
(7) Xanthine <=> Urate. Xanthine + NAD+ + H2O <=> Urate + NADH + H+ (R02103, EC 1.17.1.4). Catalysed by xanthine dehydrogenase YagR molybdenum-binding subunit: HNE_1071; xanthine dehydrogenase YagS FAD-binding subunit: HNE_1072; xanthine dehydrogenase YagT iron-sulfur-binding subunit: HNE_1073.

[Reaction sequence 18]
(1) L-Glutamate <=> N-Acetyl-L-glutamate. Acetyl-CoA + L-Glutamate <=> CoA + N-Acetyl-L-glutamate (R00259, EC 2.3.1.1). Catalysed by glutamate N-acetyltransferase / amino-acid N-acetyltransferase: argJ (HNE_3174).
(2) N-Acetyl-L-glutamate <=> N-Acetyl-L-glutamate 5-phosphate. ATP + N-Acetyl-L-glutamate <=> ADP + N-Acetyl-L-glutamate 5-phosphate (R02649, EC 2.7.2.8). Catalysed by acetylglutamate kinase: argB (HNE_0418).
(3) N-Acetyl-L-glutamate 5-phosphate <=> N-Acetyl-L-glutamate 5-semialdehyde. N-Acetyl-L-glutamate 5-semialdehyde + Orthophosphate + NADP+ <=> N-Acetyl-L-glutamate 5-phosphate + NADPH + H+ (R03443, EC 1.2.1.38). Catalysed by N-acetyl-gamma-glutamyl-phosphate reductase: argC (HNE_2314).
(4) N-Acetyl-L-glutamate 5-semialdehyde <=> N-Acetylornithine. N-Acetylornithine + 2-Oxoglutarate <=> N-Acetyl-L-glutamate 5-semialdehyde + L-Glutamate (R02283, EC 2.6.1.11). Catalysed by acetylornithine/N-succinyldiaminopimelate aminotransferase: argD (HNE_0580).
(5) N-Acetylornithine <=> L-Ornithine. N-Acetylornithine + L-Glutamate <=> L-Ornithine + N-Acetyl-L-glutamate (R02282, EC 2.3.1.35). Catalysed by glutamate N-acetyltransferase / amino-acid N-acetyltransferase: argJ.

[Reaction sequence 19]
(1) IMP <=> Xanthosine 5'-phosphate. IMP + NAD+ + H2O <=> Xanthosine 5'-phosphate + NADH + H+ (R01130, EC 1.1.1.205). Catalysed by IMP dehydrogenase: guaB (HNE_1804).
(2) Xanthosine 5'-phosphate <=> GMP. ATP + Xanthosine 5'-phosphate + Ammonia <=> AMP + Diphosphate + GMP (R01230, EC 6.3.5.2). Catalysed by GMP synthase (glutamine-hydrolysing): guaA (HNE_1808). Alternatively: ATP + Xanthosine 5'-phosphate + L-Glutamine + H2O <=> AMP + Diphosphate + GMP + L-Glutamate (R01231, EC 6.3.5.2). Catalysed by GMP synthase (glutamine-hydrolysing): guaA.
(3) GMP <=> GDP. ATP + GMP <=> ADP + GDP (R00332, EC 2.7.4.8). Catalysed by guanylate kinase: HNE_2153.
(4) GDP <=> GTP. ATP + GDP <=> ADP + GTP (R00330, EC 2.7.4.6). Catalysed by nucleoside-diphosphate kinase: ndk.

[Reaction sequence 20]
(1) UMP <=> UDP. ATP + UMP <=> ADP + UDP (R00158, EC 2.7.4.22). Catalysed by uridylate kinase: pyrH (HNE_1770).
(2) UDP <=> UTP. ATP + UDP <=> ADP + UTP (R00156, EC 2.7.4.6). Catalysed by nucleoside-diphosphate kinase: ndk.
(3) UTP <=> CTP. ATP + UTP + Ammonia <=> ADP + Orthophosphate + CTP (R00571, EC 6.3.4.2). Catalysed by CTP synthase: pyrG (HNE_1794). Alternatively: ATP + UTP + L-Glutamine + H2O <=> ADP + Orthophosphate + CTP + L-Glutamate (R00573, EC 6.3.4.2). Catalysed by CTP synthase: pyrG.
(4) CTP <=> CDP. ATP + CDP <=> ADP + CTP (R00570, EC 2.7.4.6). Catalysed by nucleoside-diphosphate kinase: ndk.

[Reaction sequence 21]
(1) L-Aspartate <=> 4-Phospho-L-aspartate. Reaction R00480 (HNE_0618, HNE_1643), as in step 1 of reaction sequence 15.
(2) 4-Phospho-L-aspartate <=> L-Aspartate 4-semialdehyde. Reaction R02291 (asd), as in step 2 of reaction sequence 15.
(3) L-Aspartate 4-semialdehyde <=> L-2,4-Diaminobutanoate. L-Glutamate + L-Aspartate 4-semialdehyde <=> 2-Oxoglutarate + L-2,4-Diaminobutanoate (R06977, EC 2.6.1.76). Catalysed by diaminobutyrate-2-oxoglutarate transaminase: ectB (HNE_1640).
(4) L-2,4-Diaminobutanoate <=> N(gamma)-Acetyldiaminobutyrate. L-2,4-Diaminobutanoate + Acetyl-CoA <=> N(gamma)-Acetyldiaminobutyrate + CoA (R06978, EC 2.3.1.178). Catalysed by L-2,4-diaminobutyric acid acetyltransferase: ectA (HNE_1639).
(5) N(gamma)-Acetyldiaminobutyrate <=> Ectoine. N(gamma)-Acetyldiaminobutyrate <=> H2O + Ectoine (R06979, EC 4.2.1.108). Catalysed by L-ectoine synthase: estC (HNE_1641).

[Reaction sequence 22]
(1) L-Histidine <=> Urocanate. L-Histidine <=> Urocanate + Ammonia (R01168, EC 4.3.1.3). Catalysed by histidine ammonia-lyase: hutH (HNE_2396).
(2) Urocanate <=> 4-Imidazolone-5-propanoate. 4-Imidazolone-5-propanoate <=> Urocanate + H2O (R02914, EC 4.2.1.49). Catalysed by urocanate hydratase: hutU (HNE_2398).
(3) 4-Imidazolone-5-propanoate <=> N-Formimino-L-glutamate. 4-Imidazolone-5-propanoate + H2O <=> N-Formimino-L-glutamate (R02288, EC 3.5.2.7). Catalysed by imidazolonepropionase: hutI (HNE_2395).
(4) N-Formimino-L-glutamate <=> N-Formyl-L-glutamate. N-Formimino-L-glutamate + H2O <=> N-Formyl-L-glutamate + Ammonia (R02286, EC 3.5.3.13). Catalysed by formimidoylglutamate deiminase: hutF (HNE_2394).
(5) N-Formyl-L-glutamate <=> L-Glutamate. N-Formyl-L-glutamate + H2O <=> Formate + L-Glutamate (R00525, EC 3.5.1.68). Catalysed by N-formylglutamate deformylase: hutG (HNE_2397).

[Reaction sequence 23]
(1) L-Aspartate <=> Iminoaspartate. L-Aspartate + Oxygen <=> Iminoaspartate + Hydrogen peroxide (R00481, EC 1.4.3.16). Catalysed by L-aspartate oxidase: nadB (HNE_0690).
(2) Iminoaspartate <=> Quinolinate. Quinolinate + 2 H2O + Orthophosphate <=> Iminoaspartate + Glycerone phosphate (R04292, EC 2.5.1.72). Catalysed by quinolinate synthase: nadA (HNE_0692).
(3) Quinolinate <=> Nicotinate D-ribonucleotide. Nicotinate D-ribonucleotide + Diphosphate + CO2 <=> Quinolinate + 5-Phospho-alpha-D-ribose 1-diphosphate (R03348, EC 2.4.2.19). Catalysed by nicotinate-nucleotide pyrophosphorylase (carboxylating): nadC (HNE_0689).
(4) Nicotinate D-ribonucleotide <=> Deamino-NAD+. ATP + Nicotinate D-ribonucleotide <=> Diphosphate + Deamino-NAD+ (R03005, EC 2.7.7.18). Catalysed by nicotinate-nucleotide adenylyltransferase: nadD (HNE_3430).
(5) Deamino-NAD+ <=> NAD+. ATP + Deamino-NAD+ + Ammonia <=> AMP + Diphosphate + NAD+ (R00189, EC 6.3.1.5). Catalysed by NAD+ synthase: nadE (HNE_2577).

[Reaction sequence 24]
(1) D-Fructose 6-phosphate + D-Glyceraldehyde 3-phosphate <=> D-Erythrose 4-phosphate + D-Xylulose 5-phosphate (R01067, EC 2.2.1.1). Catalysed by transketolase: tkt (HNE_3455).
(2) D-Erythrose 4-phosphate + D-Fructose 6-phosphate <=> Sedoheptulose 7-phosphate + D-Glyceraldehyde 3-phosphate. Sedoheptulose 7-phosphate + D-Glyceraldehyde 3-phosphate <=> D-Erythrose 4-phosphate + D-Fructose 6-phosphate (R08575, EC 2.2.1.2). Catalysed by transaldolase: HNE_3235.
(3) Sedoheptulose 7-phosphate + D-Glyceraldehyde 3-phosphate <=> D-Ribose 5-phosphate + D-Xylulose 5-phosphate (R01641, EC 2.2.1.1). Catalysed by transketolase: tkt.
(4) D-Xylulose 5-phosphate <=> D-Ribulose 5-phosphate. D-Ribulose 5-phosphate <=> D-Xylulose 5-phosphate (R01529, EC 5.1.3.1). Catalysed by ribulose-phosphate 3-epimerase: rpe (HNE_3370).
(5) D-Ribulose 5-phosphate <=> D-Ribose 5-phosphate. D-Ribose 5-phosphate <=> D-Ribulose 5-phosphate (R01056, EC 5.3.1.6). Catalysed by ribose 5-phosphate isomerase A: rpiA (HNE_0706).

[Reaction sequence 25]
(1) Pantothenate <=> D-4'-Phosphopantothenate. ATP + Pantothenate <=> ADP + D-4'-Phosphopantothenate (R03018, EC 2.7.1.33). Catalysed by type III pantothenate kinase: HNE_1760.
(2) D-4'-Phosphopantothenate <=> (R)-4'-Phosphopantothenoyl-L-cysteine. CTP + D-4'-Phosphopantothenate + L-Cysteine <=> CMP + Diphosphate + (R)-4'-Phosphopantothenoyl-L-cysteine (R04231, EC 6.3.2.5). Catalysed by phosphopantothenoylcysteine decarboxylase / phosphopantothenate---cysteine ligase: coaBC (HNE_3268).
(3) (R)-4'-Phosphopantothenoyl-L-cysteine <=> Pantetheine 4'-phosphate. (R)-4'-Phosphopantothenoyl-L-cysteine <=> Pantetheine 4'-phosphate + CO2 (R03269, EC 4.1.1.36). Catalysed by phosphopantothenoylcysteine decarboxylase / phosphopantothenate---cysteine ligase: coaBC.
(4) Pantetheine 4'-phosphate <=> Dephospho-CoA. ATP + Pantetheine 4'-phosphate <=> Diphosphate + Dephospho-CoA (R03035, EC 2.7.7.3). Catalysed by pantetheine-phosphate adenylyltransferase: coaD (HNE_2759).
(5) Dephospho-CoA <=> CoA. ATP + Dephospho-CoA <=> ADP + CoA (R00130, EC 2.7.1.24). Catalysed by dephospho-CoA kinase: coaE (HNE_0004).

[Reaction sequence 26]
(1) Pimeloyl-[acyl-carrier protein] <=> 8-Amino-7-oxononanoate. Pimeloyl-[acyl-carrier protein] + L-Alanine <=> 8-Amino-7-oxononanoate + Acyl-carrier protein + CO2 (R10124, EC 2.3.1.47). Catalysed by 8-amino-7-oxononanoate synthase: bioF (HNE_1248).
(2) New starting compound: Pimeloyl-CoA <=> 8-Amino-7-oxononanoate. Pimeloyl-CoA + L-Alanine <=> 8-Amino-7-oxononanoate + CoA + CO2 (R03210, EC 2.3.1.47). Catalysed by 8-amino-7-oxononanoate synthase: bioF.

The pathway described above: Metabolic pathways - Hyphomonas neptunium
KEGG pathway hne01100
